Riboflavin metabolism in Homo sapiens
Subsystem of Generic genome-scale metabolic model of Homo sapiens (QuantitativeBiology/ai-hackathon-humangem), a genome-scale metabolic model of Homo sapiens. It holds 7 reactions and 9 genes.

1. FAD nucleotidohydrolase (MAR06509), EC 3.6.1.9, 3.6.1.18
   FAD + H2O -> AMP + FMN + 2 H+  (cytosol)
   Genes: ENPP3 or ENPP1
   Evidence: PMID 11579996, 11946484, 1315502, 5636362, 8881717, 9211338

2. riboflavin-5-phosphate phosphohydrolase (MAR06507), EC 3.1.3.2
   FMN + H2O -> Pi + riboflavin  (cytosol)
   Genes: ACP3 or ACP4 or ACP7
   Evidence: PMID 12623014, 14630025

3. ATP:riboflavin 5'-phosphotransferase (MAR06506), EC 2.7.1.26
   ATP + riboflavin -> ADP + FMN + H+  (cytosol)
   Genes: RFK
   Evidence: PMID 12623014, 14630025

4. ATP:FMN adenylyltransferase (MAR06508), EC 2.7.7.2
   ATP + FMN + H+ -> FAD + PPi  (cytosol)
   Genes: FLAD1 or LENEP
   Evidence: PMID 16643857, 2157358, 6298797

5. FADH2:NAD+ oxidoreductase (MAR06510), EC 1.5.1.38
   FAD + H+ + NADH -> FADH2 + NAD+  (cytosol)
   Evidence: PMID 10620517

6. FADH2:NADP+ oxidoreductase (MAR06511), EC 1.5.1.30
   FAD + H+ + NADPH -> FADH2 + NADP+  (cytosol)
   Genes: BLVRB
   Evidence: PMID 10620517

7. MAR20117
   FAD + H2O -> AMP + FMN + 2 H+  (peroxisome)
   Evidence: PMID 22185573